One subsystem of SRR9205582.asm1 (Gibbons-Lab/2021_microbiome_course_data), a genome-scale metabolic model of an organism or community that the file does not name: 6 reactions and 4 genes.
The model file names no subsystems; reactions are grouped by the subsystem or pathway that their identifiers have in BiGG, VMH, KEGG or MetaCyc, so a group may be only a fragment of its pathway.

1. Dihydrodipicolinate reductase (NADH) reversible, EC 1.3.1.26
   2,3-Dihydrodipicolinate + H+ + Nicotinamide adenine dinucleotide - reduced → Nicotinamide adenine dinucleotide + 2,3,4,5-Tetrahydrodipicolinate  (cytosol)
   Genes: k141_1485_76

2. L-2,3,4,5-tetrahydrodipicolinate N2-acetyltransferase, EC 2.3.1.-, 2.3.1.89
   Acetyl-CoA + H2O + 2,3,4,5-Tetrahydrodipicolinate ⇌ Coenzyme A + N-Acetyl-L-2-amino-6-oxopimelate  (cytosol)
   Genes: k141_619_45

3. E N-acetyl-L,L-diaminopimelate aminotransferase, EC 2.6.1.-
   L-Glutamate + N-Acetyl-L-2-amino-6-oxopimelate ⇌ 2-Oxoglutarate + N6-Acetyl-LL-2,6-diaminoheptanedioate  (cytosol)
   Genes: k141_126_110

4. AACT
   Acetyl-CoA + 2-Oxoglutarate + H2O + 2 H+ ⇌ Coenzyme A + 2 Hydroxybutane 1 2 4 tricarboxylate C7H7O7  (cytosol)
   Genes: k141_1657_35

5. HCITI
   2 Hydroxybutane 1 2 4 tricarboxylate C7H7O7 ⇌ Homoisocitrate C7H7O7  (cytosol)

6. HICITD
   Homoisocitrate C7H7O7 + Nicotinamide adenine dinucleotide ⇌ 2 Oxoadipate + CO2 + 3 H+ + Nicotinamide adenine dinucleotide - reduced  (cytosol)
   Genes: k141_1657_35

Genes: k141_1657_35, k141_126_110, k141_1485_76, k141_619_45

Subsystem: Lysine biosynthesis